One subsystem of Path2Models BMID000000141568, a genome-scale metabolic model of Gluconacetobacter diazotrophicus (strain ATCC 49037 / DSM 5601 / PAl5): 3 reactions and 3 genes.
The model assigns no subsystems; reactions are grouped by the KEGG pathway of their KEGG reaction, so a group may be only a fragment of its pathway. Arrows are two-way because the pipeline did not curate directions.

reaction | equation | compartment | EC | gene rule | PMID
2,3-dihydro-2,3-dihydroxybenzoate:NAD+ oxidoreductase | H(+) + NADH(2-) + 2,3-dihydroxybenzoate <=> 2,3-dihydroxy-2,3-dihydrobenzoate + NAD(+) | intracellular | 1.3.1.28 | MetaCyc_GJPS_358_MONOMER | -
Isochorismate pyruvate-hydrolase | H2O + isochorismate(2-) <=> 2,3-dihydroxy-2,3-dihydrobenzoate + pyruvate | intracellular | 3.3.2.1 | MetaCyc_GJPS_2735_MONOMER | -
chorismate hydroxymutase | chorismate(2-) <=> isochorismate(2-) | intracellular | 5.4.4.2, 5.4.99.6 | MetaCyc_GJPS_1971_MONOMER | -

Subsystem: Biosynthesis of siderophore group nonribosomal peptides